One subsystem of AGORA2 Blautia nov ERR1203955, a genome-scale metabolic model of Blautia nov ERR1203955, version 2.01: 10 reactions and 15 genes.

1. 5aizc decarboxylase, EC 4.1.1.21
   5-amino-1-(5-phospho-D-ribosyl)imidazole-4-carboxylate + H+ => 5-amino-1-(5-phospho-D-ribosyl)imidazole + CO2  (cytosol)
   Genes: (unknown gene and ERR1203955.contigs.RAST.CDS.1143) or ERR1203955.contigs.RAST.CDS.1143

2. 5-Nucleotidase (IMP), EC 3.1.3.5, 3.1.3.99
   H2O + IMP => Inosine + phosphate  (cytosol)
   Genes: ERR1203955.contigs.RAST.CDS.2553 or ERR1203955.contigs.RAST.CDS.2554 or ERR1203955.contigs.RAST.CDS.2404

3. Purine-Nucleoside Phosphorylase (Inosine), EC 2.4.2.1, 2.4.2.15
   Inosine + phosphate <=> Hypoxanthine + alpha-D-Ribose 1-phosphate  (cytosol)
   Genes: ERR1203955.contigs.RAST.CDS.613

4. Purine-Nucleoside Phosphorylase (Deoxyinosine), EC 2.4.2.1, 2.4.2.4
   Deoxyinosine + phosphate <=> 2-Deoxy-D-ribose 1-phosphate + Hypoxanthine  (cytosol)
   Genes: ERR1203955.contigs.RAST.CDS.613

5. Purine-Nucleoside Phosphorylase (Deoxyadenosine), EC 2.4.2.1
   2-deoxyadenosine + phosphate <=> 2-Deoxy-D-ribose 1-phosphate + Adenine  (cytosol)
   Genes: ERR1203955.contigs.RAST.CDS.613

6. Purine-Nucleoside Phosphorylase (Deoxyguanosine), EC 2.4.2.1, 2.4.2.4
   Deoxyguanosine + phosphate <=> 2-Deoxy-D-ribose 1-phosphate + Guanine  (cytosol)
   Genes: ERR1203955.contigs.RAST.CDS.613

7. Guanine Deaminase, EC 3.5.4.3
   Guanine + H2O + H+ => Ammonium + Xanthine  (cytosol)
   Genes: ERR1203955.contigs.RAST.CDS.1379 or ERR1203955.contigs.RAST.CDS.2901

8. xanthine phosphoribosyltransferase, EC 2.4.2.22, 2.4.2.8
   5-Phospho-alpha-D-ribose 1-diphosphate + Xanthine => Diphosphate + Xanthosine 5-phosphate  (cytosol)
   Genes: ERR1203955.contigs.RAST.CDS.1611 or ERR1203955.contigs.RAST.CDS.902

9. Xanthine:NAD+ Oxidoreductase, EC 1.17.1.4
   H2O + NAD+ + Xanthine => H+ + NADH + Urate  (cytosol)
   Genes: ERR1203955.contigs.RAST.CDS.3230 and (ERR1203955.contigs.RAST.CDS.3231 or ERR1203955.contigs.RAST.CDS.3264) and (ERR1203955.contigs.RAST.CDS.3234 or ERR1203955.contigs.RAST.CDS.2542 or ERR1203955.contigs.RAST.CDS.3232)

10. Purine-Nucleoside Phosphorylase (Guanosine), EC 2.4.2.1, 2.4.2.15
   Guanosine + phosphate <=> Guanine + alpha-D-Ribose 1-phosphate  (cytosol)
   Genes: ERR1203955.contigs.RAST.CDS.613

Subsystem: Purine catabolism